One subsystem of W294_S159.asm1 (Gibbons-Lab/2023_cdiff_venturelli), a genome-scale metabolic model of an organism or community that the file does not name: 5 reactions and 15 genes.
The model file names no subsystems; reactions are grouped by the subsystem or pathway that their identifiers have in BiGG, VMH, KEGG or MetaCyc, so a group may be only a fragment of its pathway.

1. CO2FO
   Carbon monoxide + Oxidized ferredoxin + H2O → CO2 + Reduced ferredoxin + 2 H+  (cytosol)
   Genes: W294_S159_k141_203_100 or W294_S159_k141_203_101 or W294_S159_k141_203_91 or W294_S159_k141_203_98 or W294_S159_k141_203_99

2. FORMATE-DEHYDROGENASE-NADP+-RXN
   Formate + Nicotinamide adenine dinucleotide phosphate → CO2 + Nicotinamide adenine dinucleotide phosphate - reduced  (cytosol)
   Genes: W294_S159_k141_171_78 or W294_S159_k141_203_143

3. FNRR3
   Oxidized ferredoxin + Hydrogen → Reduced ferredoxin + 2 H+  (cytosol)
   Genes: W294_S159_k141_178_103 or W294_S159_k141_178_46 or W294_S159_k141_203_261 or W294_S159_k141_203_262

4. NADH dehydrogenase (ubiquinone-8 & 3.5 protons), EC 1.6.5.3
   4.5 H+ [cytosol] + Nicotinamide adenine dinucleotide - reduced [cytosol] + Ubiquinone-8 [cytosol] → 3.5 H+ [extracellular space] + Nicotinamide adenine dinucleotide [cytosol] + Ubiquinol-8 [cytosol]
   Genes: W294_S159_k141_119_27 and W294_S159_k141_119_28 and W294_S159_k141_119_29

5. Succinyl-coA reductase (NADPH), EC 1.2.1.76
   H+ + Nicotinamide adenine dinucleotide phosphate - reduced + Succinyl-CoA ⇌ Coenzyme A + Nicotinamide adenine dinucleotide phosphate + Succinic semialdehyde  (cytosol)
   Genes: W294_S159_k141_139_216

Subsystem: Oxidoreduction of electron transfer metabolites